Cardiolipin Biosynthesis CL(22:6(4Z,7Z,10Z,13Z,16Z,19Z)/22:5(4Z,7Z,10Z,13Z,16Z)/18:2(9Z,12Z)/20:2(11Z,14Z)) (SMP0341253)

Organism: Mus musculus
Category: Metabolite Pathway / Metabolic

Description
Cardiolipin (CL) is an important component of the inner mitochondrial membrane where it constitutes about 20% of the total lipid composition. It is essential for the optimal function of numerous enzymes that are involved in mitochondrial energy metabolism (Wikipedia). Cardiolipin biosynthesis occurs mainly in the mitochondria, but there also exists an alternative synthesis route for CDP-diacylglycerol that takes place in the endoplasmic reticulum. This second route may supplement this pathway. All membrane-localized enzymes are coloured dark green in the image. First, dihydroxyacetone phosphate (or glycerone phosphate) from glycolysis is used by the cytosolic enzyme glycerol-3-phosphate dehydrogenase [NAD(+)] to synthesize sn-glycerol 3-phosphate. Second, the mitochondrial outer membrane enzyme glycerol-3-phosphate acyltransferase esterifies an acyl-group to the sn-1 position of sn-glycerol 3-phosphate to form 1-acyl-sn-glycerol 3-phosphate (lysophosphatidic acid or LPA). Third, the enzyme 1-acyl-sn-glycerol-3-phosphate acyltransferase converts LPA into phosphatidic acid (PA or 1,2-diacyl-sn-glycerol 3-phosphate) by esterifying an acyl-group to the sn-2 position of the glycerol backbone. PA is then transferred to the inner mitochondrial membrane to continue cardiolipin synthesis. Fourth, magnesium-dependent phosphatidate cytidylyltransferase catalyzes the conversion of PA into CDP-diacylglycerol. Fifth, CDP-diacylglycerol--glycerol-3-phosphate 3-phosphatidyltransferase synthesizes phosphatidylglycerophosphate (PGP). Sixth, phosphatidylglycerophosphatase and protein-tyrosine phosphatase dephosphorylates PGP to form phosphatidylglycerol (PG). Last, cardiolipin synthase catalyzes the synthesis of cardiolipin by transferring a phosphatidyl group from a second CDP-diacylglycerol to PG. It requires a divalent metal cation cofactor.

References
PMID 3027100, PMID 3755721, PMID 3015943, PMID 1721057, PMID 16682971, PMID 16141072